One subsystem of Nostoc-punctiforme (paromita98/RECONSTRUCTION-OF-GENOME-SCALE-METABOLIC-MODEL), a genome-scale metabolic model of Nostoc punctiforme: 10 reactions and 5 genes.

1. pyruvate:NAD+ 2-oxidoreductase (CoA-acetylating), EC 1.8.1.4, 1.6.4.3
   Pyruvate + NAD + CoA => CO2 + NADH + Acetyl-CoA  (cytosol)
   Genes: NC_010628_1_2422876_2421491 or NC_010628_1_4363140_4361776 or NC_010628_1_5243916_5242528

2. glycine synthase, EC 1.4.4.2
   NAD + Glycine + Tetrahydrofolate => CO2 + NH3 + NADH + 5-10-Methylenetetrahydrofolate  (cytosol)
   Genes: NC_010628_1_4728833_4725978 or NC_010628_1_2422876_2421491 or NC_010628_1_4363140_4361776 or NC_010628_1_4730701_4729619 or NC_010628_1_5243916_5242528

3. Dihydrolipoamide:NAD+ oxidoreductase, EC 1.8.1.4, 1.6.4.3
   NAD + Dihydrolipoamide <=> H+ + NADH + Lipoamide  (cytosol)
   Genes: NC_010628_1_2422876_2421491 or NC_010628_1_4363140_4361776 or NC_010628_1_5243916_5242528

4. 2-oxoadipate dehydrogenase complex, EC 1.8.1.4, 1.6.4.3
   H+ + NAD + CoA + 2-Oxoadipate => CO2 + NADH + Glutaryl-CoA  (cytosol)
   Genes: NC_010628_1_2422876_2421491 or NC_010628_1_4363140_4361776 or NC_010628_1_5243916_5242528

5. S-Aminomethyldihydrolipoylprotein:(6S)-tetrahydrofolate aminomethyltransferase (ammonia-forming), EC 2.1.2.10
   H2O + 5-10-Methenyltetrahydrofolate <=> H+ + 5-Formyltetrahydrofolate  (cytosol)
   Genes: NC_010628_1_4730701_4729619

6. 2-Oxoglutarate dehydrogenase complex, EC 1.8.1.4, 1.6.4.3
   NAD + 2-Oxoglutarate + CoA => CO2 + NADH + Succinyl-CoA  (cytosol)
   Genes: NC_010628_1_2422876_2421491 or NC_010628_1_4363140_4361776 or NC_010628_1_5243916_5242528

7. enzyme N6-(dihydrolipoyl)lysine:NAD+ oxidoreductase, EC 1.8.1.4, 1.6.4.3
   NAD + Dihydrolipoamide-E <=> H+ + NADH + Enzyme N6-(lipoyl)lysine  (cytosol)
   Genes: NC_010628_1_2422876_2421491 or NC_010628_1_4363140_4361776 or NC_010628_1_5243916_5242528

8. glycine:lipoylprotein oxidoreductase (decarboxylating and acceptor-aminomethylating), EC 1.4.4.2
   H+ + Glycine + Lipoylprotein <=> CO2 + S-Aminomethyldihydrolipoylprotein  (cytosol)
   Genes: NC_010628_1_4728833_4725978

9. S-aminomethyldihydrolipoylprotein:(6S)-tetrahydrofolate aminomethyltransferase (ammonia-forming), EC 2.1.2.10
   Tetrahydrofolate + S-Aminomethyldihydrolipoylprotein => NH3 + 5-10-Methylenetetrahydrofolate + Dihydrolipolprotein  (cytosol)
   Genes: NC_010628_1_4730701_4729619

10. dihydrolipoylprotein:NAD+ oxidoreductase, EC 1.8.1.4, 1.6.4.3
   NAD + Dihydrolipolprotein <=> H+ + NADH + Lipoylprotein  (cytosol)
   Genes: NC_010628_1_2422876_2421491 or NC_010628_1_4363140_4361776 or NC_010628_1_5243916_5242528

Genes: NC_010628_1_2422876_2421491, NC_010628_1_4363140_4361776, NC_010628_1_5243916_5242528, NC_010628_1_4728833_4725978, NC_010628_1_4730701_4729619

Subsystem: glycine cleavage